Starch and sucrose metabolism in an organism or community that the file does not name
Subsystem of AspWSBS2006 (maureencarey/paradigm), a genome-scale metabolic model of an organism or community that the file does not name. It holds 3 reactions and 4 genes.
The model file names no subsystems; reactions are grouped by the subsystem or pathway that their identifiers have in BiGG, VMH, KEGG or MetaCyc, so a group may be only a fragment of its pathway.

reaction | equation | compartment | EC | gene rule | PMID
ABFPT: ATP:D-fructose 6-phosphotransferase | ATP + Beta-D-fructose => ADP + Beta-D-Fructose 6-phosphate + H+ | cytoplasm | 2.7.1.1, 2.7.1.4 | A8A55_0440-t41_1-p1 | -
TREHe: Alpha,alpha-trehalase | H2O + Trehalose => 2 D-Glucose | extracellular | 3.2.1.28 | A8A55_0006 or A8A55_0045 | -
UG6PGT: UDPglucose:D-glucose-6-phosphate 1-alpha-D-glucosyltransferase | Alpha-D-glucose 6 phosphate + UDPglucose => H+ + Alpha,alpha'-Trehalose 6-phosphate + UDP | cytoplasm | 2.4.1.15 | A8A55_1255 | -